1496.3132.PATRIC.KEGGprot.bhi (csbl/cdifficile_diet_interactions): Butanoate metabolism
Organism: an organism or community that the file does not name
7 reactions and 16 genes.
The model file names no subsystems; reactions are grouped by the subsystem or pathway that their identifiers have in BiGG, VMH, KEGG or MetaCyc, so a group may be only a fragment of its pathway.
The model names genes by KEGG entries, such as ddf:DEFDS_1240. These are probably homologs, not this organism's own genes.

- Butyryl-CoA + Phosphate <-> Butanoylphosphate + CoA in the cytosol. Butanoyl-Coa:Phosphate Butanoyltransferase (EC 2.3.1.19), encoded by ddf:DEFDS_1240 or cdf:CD630_24250 or cdf:CD630_01120 or cni:Calni_0776 or cdf:CD630_07150.
- ATP + Butyrate <-> ADP + Butanoylphosphate in the cytosol. Atp:Butanoate 1-Phosphotransferase (EC 2.7.2.7), encoded by cdf:CD630_24260 or cdf:CD630_23790 or cdf:CD630_01130.
- NADPH + H+ + Succinyl-CoA <-> NADP + CoA + 4-Oxobutanoate in the cytosol. Succinate-Semialdehyde:Nadp+ Oxidoreductase (Coa-Acylating) (EC 1.2.1.76), encoded by cdf:CD630_23420.
- 4-Oxobutanoate + NADH + H+ <-> NAD + 4-Hydroxybutanoate in the cytosol. 4-Hydroxybutanoate:NAD+ oxidoreductase (EC 1.1.1.61, 1.2.1.16), encoded by cdc:CD196_2181.
- 4-Hydroxybutanoate + Acetyl-CoA <-> 4-Hydroxybutyryl-CoA + Acetate in the cytosol. RXN-8889 (EC 2.8.3.-), encoded by cdf:CD630_23390 or med:MELS_0437 or ctyk:CTK_C07660.
- Acetate + Butyryl-CoA <-> Butyrate + Acetyl-CoA in the cytosol. Butanoyl-CoA:acetate CoA-transferase (EC 2.8.3.8), encoded by cdc:CD196_2518 or cdc:CD196_2519.
- 3-Butenoyl-CoA <-> Crotonyl-CoA in the cytosol. Vinylacetyl-CoA delta3-delta2-isomerase (EC 5.3.3.3), encoded by cdf:CD630_23410.

Genes: ddf:DEFDS_1240, cdf:CD630_24250, cdf:CD630_01120, cni:Calni_0776, cdf:CD630_07150, cdf:CD630_23390, med:MELS_0437, ctyk:CTK_C07660, cdc:CD196_2518, cdc:CD196_2519, cdf:CD630_24260, cdf:CD630_23790, cdf:CD630_01130, cdc:CD196_2181, cdf:CD630_23420, cdf:CD630_23410